2378.0 (lanl/friendlyNets): Galactose metabolism
Organism: Sporomusa ovata
5 reactions and 12 genes.
The model file names no subsystems; reactions are grouped by the subsystem or pathway that their identifiers have in BiGG, VMH, KEGG or MetaCyc, so a group may be only a fragment of its pathway.

1. ATP:D-tagatose-6-phosphate 1-phosphotransferase, EC 2.7.1.11, 2.7.1.144, 2.7.1.56
   D-Tagatose 6-phosphate + ATP → D-Tagatose 1,6-biphosphate + ADP + H+  (cytosol)
   Genes: WP_021168672.1 or WP_021166574.1

2. UDPglucose 4-epimerase, EC 5.1.3.2
   UDP-glucose ⇌ UDP-galactose  (cytosol)
   Genes: WP_021166704.1 or WP_021169270.1 or WP_021169228.1 or WP_021169169.1 or WP_021169252.1 or WP_021166702.1

3. UDPglucose:alpha-D-galactose-1-phosphate uridylyltransferase, EC 2.7.7.12
   UDP-glucose + D-Galactose 1-phosphate ⇌ UDP-galactose + Glucose-1-phosphate  (cytosol)
   Genes: WP_071605656.1

4. Protein-N(pai)-phosphohistidine:sugar N(pai)-phosphotransferase, EC 2.7.1.69
   Dulcose + Protein N-pros-phosphohistidine ⇌ Protein histidine + Galactitol 1-phosphate  (cytosol)
   Genes: WP_021169701.1 or WP_021167872.1 or WP_021169700.1

5. UTP:alpha-D-galactose-1-phosphate uridylyltransferase, EC 2.7.7.10
   D-Galactose 1-phosphate + UTP → PPi + UDP-galactose  (cytosol)
   Genes: WP_071605656.1

Genes: WP_021168672.1, WP_021166574.1, WP_021166704.1, WP_021169270.1, WP_021169228.1, WP_021169169.1, WP_021169252.1, WP_021166702.1, WP_021169701.1, WP_021167872.1, WP_021169700.1, WP_071605656.1